Escherichia_coli (ChildrenGutMicrobialGEMs): Streptomycin biosynthesis
Organism: Escherichia coli
6 reactions.

1. dTTP:alpha-D-glucose-1-phosphate thymidylyltransferase (rxn01675), EC 2.7.7.24
   TTP + Glucose-1-phosphate <-> PPi + dTDPglucose  (cytosol)

2. dTDPglucose 4,6-hydro-lyase (rxn01997), EC 4.2.1.46
   dTDPglucose -> H2O + dTDP-4-oxo-6-deoxy-D-glucose  (cytosol)

3. dTDP-4-dehydro-6-deoxy-D-glucose 3,5-epimerase (rxn02000), EC 5.1.3.13
   dTDP-4-oxo-6-deoxy-D-glucose <-> dTDP-4-oxo-L-rhamnose  (cytosol)

4. dTDP-6-deoxy-L-mannose:NADP+ 4-oxidoreductase (rxn02003), EC 1.1.1.133
   NADP + dTDP-rhamnose <-> H+ + NADPH + dTDP-4-oxo-L-rhamnose  (cytosol)

5. 1D-myo-Inositol 3-phosphate phosphahydrolase (rxn00883), EC 3.1.3.25
   H2O + Inositol 3-phosphate -> H+ + Phosphate + L-Inositol  (cytosol)

6. ATP:D-glucose 6-phosphotransferase (rxn00216), EC 2.7.1.1
   ATP + D-Glucose <-> ADP + D-glucose-6-phosphate  (cytosol)